A KEGG organism pathway
Organism: Achromobacter sp. E1 (Prokaryotes > Bacteria > Betaproteobacteria > Achromobacter)
Derived from the reference map by orthology, which does not show that the pathway is active here.
Only part of this genome's gene assignments is listed here.

Reaction sequence 1 (genes listed for only part of it)
1. Sedoheptulose 7-phosphate => D-glycero-beta-D-manno-Heptose 7-phosphate. Reaction R05645.
2. D-glycero-beta-D-manno-Heptose 7-phosphate => D-glycero-beta-D-manno-Heptose 1,7-bisphosphate. ATP + D-glycero-beta-D-manno-Heptose 7-phosphate <=> ADP + D-glycero-beta-D-manno-Heptose 1,7-bisphosphate (R05646, EC 2.7.1.167). Catalysed by D-glycero-beta-D-manno-heptose-7-phosphate kinase: rfaE1 (V6V88_07130).
3. D-glycero-beta-D-manno-Heptose 1,7-bisphosphate => D-glycero-beta-D-manno-Heptose 1-phosphate. D-glycero-beta-D-manno-Heptose 1,7-bisphosphate + H2O <=> D-glycero-beta-D-manno-Heptose 1-phosphate + Orthophosphate (R05647, EC 3.1.3.82). Catalysed by D-glycero-D-manno-heptose 1,7-bisphosphate phosphatase: V6V88_19115.
4. D-glycero-beta-D-manno-Heptose 1-phosphate => ADP-D-glycero-beta-D-manno-heptose. Reaction R05644.
5. ADP-D-glycero-beta-D-manno-heptose <=> ADP-L-glycero-beta-D-manno-heptose (R05176, EC 5.1.3.20). Catalysed by ADP-L-glycero-D-manno-heptose 6-epimerase: rfaD (V6V88_07135).

Reaction sequence 2 (genes listed for only part of it)
1. D-Ribulose 5-phosphate <=> D-Arabinose 5-phosphate. Reaction R01530.
2. D-Arabinose 5-phosphate => 3-Deoxy-D-manno-octulosonate 8-phosphate. 3-Deoxy-D-manno-octulosonate 8-phosphate + Orthophosphate <=> Phosphoenolpyruvate + D-Arabinose 5-phosphate + H2O (R03254, EC 2.5.1.55). Catalysed by 2-dehydro-3-deoxyphosphooctonate aldolase (KDO 8-P synthase): kdsA (V6V88_16235).
3. 3-Deoxy-D-manno-octulosonate 8-phosphate => 3-Deoxy-D-manno-octulosonate. Reaction R03350.
4. 3-Deoxy-D-manno-octulosonate => CMP-3-deoxy-D-manno-octulosonate. CTP + 3-Deoxy-D-manno-octulosonate <=> Diphosphate + CMP-3-deoxy-D-manno-octulosonate (R03351, EC 2.7.7.38). Catalysed by 3-deoxy-manno-octulosonate cytidylyltransferase (CMP-KDO synthetase): kdsB (V6V88_16620).

Reaction sequence 3 (genes listed for only part of it)
1. D-Glucose 1-phosphate => dTDP-glucose. dTTP + D-Glucose 1-phosphate <=> Diphosphate + dTDP-glucose (R02328, EC 2.7.7.24). Catalysed by glucose-1-phosphate thymidylyltransferase: rfbA (V6V88_26770).
2. dTDP-glucose => dTDP-4-oxo-6-deoxy-D-glucose. dTDP-glucose <=> dTDP-4-oxo-6-deoxy-D-glucose + H2O (R06513, EC 4.2.1.46). Catalysed by dTDP-glucose 4,6-dehydratase: rfbB (V6V88_26775).
3. dTDP-4-oxo-6-deoxy-D-glucose => dTDP-4-dehydro-beta-L-rhamnose. Reaction R06514.
4. dTDP-4-dehydro-beta-L-rhamnose => dTDP-L-rhamnose. Reaction R02777.

Reaction sequence 4 (genes listed for only part of it)
1. D-Glucose 1-phosphate <=> CDP-glucose. CTP + D-Glucose 1-phosphate <=> Diphosphate + CDP-glucose (R00956, EC 2.7.7.33). Catalysed by glucose-1-phosphate cytidylyltransferase: rfbF (V6V88_11080).
2. CDP-glucose => CDP-4-dehydro-6-deoxy-D-glucose. CDP-glucose <=> CDP-4-dehydro-6-deoxy-D-glucose + H2O (R02426, EC 4.2.1.45). Catalysed by CDP-glucose 4,6-dehydratase: rfbG (V6V88_11075).
3. CDP-4-dehydro-6-deoxy-D-glucose => CDP-4-dehydro-3,6-dideoxy-D-glucose. Reaction R03391 or R03392.
4. CDP-4-dehydro-3,6-dideoxy-D-glucose => CDP-abequose. Reaction R08711.

Reaction sequence 5 (genes listed for only part of it)
1. UDP-N-acetyl-alpha-D-glucosamine => UDP-N-acetyl-2-amino-2-deoxy-D-glucuronate. Reaction R00421.
2. UDP-N-acetyl-2-amino-2-deoxy-D-glucuronate <=> UDP-N-acetyl-D-galactosaminuronic acid (R08706, EC 5.1.3.45). Catalysed by UDP-N-acetylglucosamine/UDP-N-acetyl-alpha-D-glucosaminouronate 4-epimerase: V6V88_23640.
3. From the substrate of step 1: UDP-N-acetyl-alpha-D-glucosamine <=> UDP-N-acetyl-D-galactosamine (R00418, EC 5.1.3.7). Catalysed by UDP-N-acetylglucosamine/UDP-N-acetyl-alpha-D-glucosaminouronate 4-epimerase: V6V88_23640.
4. UDP-N-acetyl-D-galactosamine => UDP-N-acetyl-D-galactosaminuronic acid. Reaction R06894.

Further reactions
  UDP-2-acetamido-2,6-dideoxy-beta-L-talose <=> UDP-N-acetyl-beta-L-fucosamine (R10676, EC 5.1.3.28). Catalysed by UDP-N-acetyl-L-fucosamine synthase: wecB (V6V88_26695).
  D-glycero-alpha-D-manno-Heptose 1,7-bisphosphate => D-glycero-alpha-D-manno-Heptose 1-phosphate. D-glycero-alpha-D-manno-Heptose 1,7-bisphosphate + H2O <=> D-glycero-alpha-D-manno-Heptose 1-phosphate + Orthophosphate (R09771, EC 3.1.3.83). Catalysed by D-glycero-D-manno-heptose 1,7-bisphosphate phosphatase: V6V88_19115.
  GDP-mannose => GDP-4-dehydro-6-deoxy-D-mannose. GDP-mannose <=> GDP-4-dehydro-6-deoxy-D-mannose + H2O (R00888, EC 4.2.1.47). Catalysed by GDPmannose 4,6-dehydratase: gmd (V6V88_18270).
  UDP-N-acetyl-alpha-D-glucosamine <=> UDP-N-acetyl-D-mannosamine (R00420, EC 5.1.3.14). Catalysed by UDP-N-acetylglucosamine 2-epimerase (non-hydrolysing): wecB (V6V88_07025).
  D-Glucose 1-phosphate <=> UDP-glucose. UTP + D-Glucose 1-phosphate <=> Diphosphate + UDP-glucose (R00289, EC 2.7.7.9). Catalysed by UTP--glucose-1-phosphate uridylyltransferase: galU (V6V88_04825), galU (V6V88_19025).
  N-Acetyl-alpha-D-glucosamine 1-phosphate => UDP-N-acetyl-alpha-D-glucosamine. UTP + N-Acetyl-alpha-D-glucosamine 1-phosphate <=> Diphosphate + UDP-N-acetyl-alpha-D-glucosamine (R00416, EC 2.7.7.23). Catalysed by bifunctional UDP-N-acetylglucosamine pyrophosphorylase / glucosamine-1-phosphate N-acetyltransferase: glmU (V6V88_01060).

This pathway is O-Antigen nucleotide sugar biosynthesis - Achromobacter sp. E1.
KEGG pathway achm00541
Class: Metabolism > Glycan biosynthesis and metabolism

Modules complete in this genome
  CMP-KDO biosynthesis, ribulose-5P => CMP-KDO (M00063)
  ADP-LDmanHep biosynthesis, sedoheptulose-7P => ADP-LDmanHep (M00064)
  dTDP-L-Rha biosynthesis, Glc-1P => dTDP-L-Rha (M00793)
